Pathway: Metabolic pathways - Haliovirga abyssi (part 3 of 4)
KEGG pathway haby01100
Organism: Haliovirga abyssi (Prokaryotes > Bacteria > Fusobacteriota > Haliovirga)
Genes are placed on KEGG's reference pathway by orthology. The organism may not use every step.

Thiamine biosynthesis, prokaryotes, AIR (+ DXP/tyrosine) => TMP/TPP (module M00127, partly present)
(7) 4-Amino-2-methyl-5-(phosphooxymethyl)pyrimidine <=> 4-Amino-5-hydroxymethyl-2-methylpyrimidine diphosphate. Reaction R04509. No gene is listed for this step.
(8) 4-Amino-5-hydroxymethyl-2-methylpyrimidine diphosphate + 2-(2-Carboxy-4-methylthiazol-5-yl)ethyl phosphate <=> Thiamin monophosphate. 4-Amino-5-hydroxymethyl-2-methylpyrimidine diphosphate + 2-(2-Carboxy-4-methylthiazol-5-yl)ethyl phosphate <=> Thiamin monophosphate + Diphosphate + CO2 (R10712, EC 2.5.1.3). Catalysed by thiamine-phosphate pyrophosphorylase: HLVA_21250.
(9) Thiamin monophosphate <=> Thiamin diphosphate. Reaction R00617. No gene is listed for this step.

Pantothenate biosynthesis, valine/L-aspartate => pantothenate (module M00119, partly present)
(1) L-Valine <=> 3-Methyl-2-oxobutanoic acid. Reaction R01214 (HLVA_18420), as in step 5 of module M00019.
(2) 3-Methyl-2-oxobutanoic acid <=> 2-Dehydropantoate. 5,10-Methylenetetrahydrofolate + 3-Methyl-2-oxobutanoic acid + H2O <=> Tetrahydrofolate + 2-Dehydropantoate (R01226, EC 2.1.2.11). Catalysed by 3-methyl-2-oxobutanoate hydroxymethyltransferase: panB (HLVA_01820).
(3) 2-Dehydropantoate <=> (R)-Pantoate. Reaction R02472. No gene is listed for this step.
(4) New starting compound: L-Aspartate <=> beta-Alanine. L-Aspartate <=> beta-Alanine + CO2 (R00489, EC 4.1.1.11). Catalysed by aspartate 1-decarboxylase: panD (HLVA_18500).
(5) (R)-Pantoate + beta-Alanine <=> Pantothenate. ATP + (R)-Pantoate + beta-Alanine <=> AMP + Diphosphate + Pantothenate (R02473, EC 6.3.2.1). Catalysed by pantoate--beta-alanine ligase: panC (HLVA_04450).

Adenine ribonucleotide degradation, AMP => Urate (module M00958, partly present)
(1) AMP <=> IMP. Reaction R00181. No gene is listed for this step.
(2) IMP <=> Inosine. IMP + H2O <=> Inosine + Orthophosphate (R01126, EC 3.1.3.5). Catalysed by 5'-nucleotidase: nagD (HLVA_14650); 5'/3'-nucleotidase: surE (HLVA_15770); 5'-nucleotidase / UDP-sugar diphosphatase: HLVA_07810, ushA (HLVA_13710).
(3) From the substrate of step 1: AMP <=> Adenosine. AMP + H2O <=> Adenosine + Orthophosphate (R00183, EC 3.1.3.5). Catalysed by 5'-nucleotidase: nagD; 5'/3'-nucleotidase: surE; 5'-nucleotidase / UDP-sugar diphosphatase: HLVA_07810, ushA.
(4) Adenosine <=> Inosine. Adenosine + H2O <=> Inosine + Ammonia (R01560, EC 3.5.4.4). Catalysed by adenosine deaminase: add (HLVA_07820); purine-nucleoside/S-methyl-5'-thioadenosine phosphorylase / adenosine deaminase: HLVA_02910.
(5) Inosine <=> Hypoxanthine. Inosine + Orthophosphate <=> Hypoxanthine + alpha-D-Ribose 1-phosphate (R01863, EC 2.4.2.1). Catalysed by purine-nucleoside phosphorylase: HLVA_14170; purine-nucleoside phosphorylase: HLVA_14090; purine-nucleoside/S-methyl-5'-thioadenosine phosphorylase / adenosine deaminase: HLVA_02910.
(6) Hypoxanthine <=> Xanthine. Reaction R01768 or R01769. No gene is listed for this step.
(7) Xanthine <=> Urate. Reaction R02103 or R02107. No gene is listed for this step.

Phenylalanine biosynthesis, chorismate => phenylpyruvate => phenylalanine (module M00024, partly present)
(1) Chorismate <=> Prephenate (R01715, EC 5.4.99.5). Catalysed by chorismate mutase: HLVA_03780; chorismate mutase / prephenate dehydratase: pheA (HLVA_11340).
(2) Prephenate <=> Phenylpyruvate. Prephenate <=> Phenylpyruvate + H2O + CO2 (R01373, EC 4.2.1.51). Catalysed by chorismate mutase / prephenate dehydratase: pheA.
(3) Phenylpyruvate <=> L-Phenylalanine. L-Phenylalanine + 2-Oxoglutarate <=> Phenylpyruvate + L-Glutamate (R00694, EC 2.6.1.1, 2.6.1.9). Catalysed by aspartate aminotransferase: aspC (HLVA_13580); histidinol-phosphate aminotransferase: hisC_1, hisC_2.

Tyrosine biosynthesis, chorismate => HPP => tyrosine (module M00025, partly present)
(1) Chorismate <=> Prephenate. Reaction R01715 (HLVA_03780, pheA), as in step 1 of module M00024.
(2) Prephenate <=> 3-(4-Hydroxyphenyl)pyruvate. Prephenate + NAD+ <=> 3-(4-Hydroxyphenyl)pyruvate + CO2 + NADH + H+ (R01728, EC 1.3.1.12). Catalysed by prephenate dehydrogenase: HLVA_13090.
(3) 3-(4-Hydroxyphenyl)pyruvate <=> L-Tyrosine. L-Tyrosine + 2-Oxoglutarate <=> 3-(4-Hydroxyphenyl)pyruvate + L-Glutamate (R00734, EC 2.6.1.1, 2.6.1.9). Catalysed by aspartate aminotransferase: aspC; histidinol-phosphate aminotransferase: hisC_1, hisC_2.

C10-C20 isoprenoid biosynthesis, bacteria (module M00364, partly present)
(1) Dimethylallyl diphosphate + Isopentenyl diphosphate <=> Geranyl diphosphate. Dimethylallyl diphosphate + Isopentenyl diphosphate <=> Diphosphate + Geranyl diphosphate (R01658, EC 2.5.1.1). Catalysed by geranylgeranyl diphosphate synthase, type II: HLVA_08220.
(2) Geranyl diphosphate + Isopentenyl diphosphate <=> trans,trans-Farnesyl diphosphate. Geranyl diphosphate + Isopentenyl diphosphate <=> Diphosphate + trans,trans-Farnesyl diphosphate (R02003, EC 2.5.1.10). Catalysed by geranylgeranyl diphosphate synthase, type II: HLVA_08220.
(3) trans,trans-Farnesyl diphosphate + Isopentenyl diphosphate <=> Geranylgeranyl diphosphate. trans,trans-Farnesyl diphosphate + Isopentenyl diphosphate <=> Diphosphate + Geranylgeranyl diphosphate (R02061, EC 2.5.1.29). Catalysed by geranylgeranyl diphosphate synthase, type II: HLVA_08220.

C1-unit interconversion, prokaryotes (module M00140, partly present)
(1) Tetrahydrofolate <=> 5,10-Methylenetetrahydrofolate. 5,10-Methylenetetrahydrofolate + Glycine + H2O <=> Tetrahydrofolate + L-Serine (R00945, EC 2.1.2.1). Catalysed by glycine hydroxymethyltransferase: glyA (HLVA_12830).
(2) 5,10-Methylenetetrahydrofolate <=> 5,10-Methenyltetrahydrofolate. 5,10-Methylenetetrahydrofolate + NADP+ <=> 5,10-Methenyltetrahydrofolate + NADPH (R01220, EC 1.5.1.5). Catalysed by methylenetetrahydrofolate dehydrogenase (NADP+) / methenyltetrahydrofolate cyclohydrolase: folD (HLVA_08530).
(3) 5,10-Methenyltetrahydrofolate <=> 10-Formyltetrahydrofolate. 5,10-Methenyltetrahydrofolate + H2O <=> 10-Formyltetrahydrofolate + H+ (R01655, EC 3.5.4.9). Catalysed by methylenetetrahydrofolate dehydrogenase (NADP+) / methenyltetrahydrofolate cyclohydrolase: folD.
(4) 10-Formyltetrahydrofolate <=> Tetrahydrofolate. Reaction R00943. No gene is listed for this step.

Isoleucine biosynthesis, pyruvate => 2-oxobutanoate (module M00535, partly present)
(1) Pyruvate <=> (R)-2-Methylmalate. Reaction R07399. No gene is listed for this step.
(2) (R)-2-Methylmalate <=> 2-Methylmaleate. (R)-2-Methylmalate <=> 2-Methylmaleate + H2O (R03896, EC 4.2.1.35). Catalysed by 3-isopropylmalate/(R)-2-methylmalate dehydratase large subunit: HLVA_17310; 3-isopropylmalate/(R)-2-methylmalate dehydratase small subunit: HLVA_17300.
(3) 2-Methylmaleate <=> D-erythro-3-Methylmalate. 2-Methylmaleate + H2O <=> D-erythro-3-Methylmalate (R03898, EC 4.2.1.35). Catalysed by 3-isopropylmalate/(R)-2-methylmalate dehydratase large subunit: HLVA_17310; 3-isopropylmalate/(R)-2-methylmalate dehydratase small subunit: HLVA_17300.
(4) D-erythro-3-Methylmalate <=> 2-Oxobutanoate. 2-Oxobutanoate + CO2 + NADH + H+ <=> D-erythro-3-Methylmalate + NAD+ (R00994, EC 1.1.1.85). Catalysed by 3-isopropylmalate dehydrogenase: HLVA_01220.

Cysteine biosynthesis, methionine => cysteine (module M00609, partly present)
(1) L-Methionine <=> S-Adenosyl-L-methionine. Orthophosphate + Diphosphate + S-Adenosyl-L-methionine <=> ATP + L-Methionine + H2O (R00177, EC 2.5.1.6). Catalysed by S-adenosylmethionine synthetase: metK (HLVA_07560).
(2) S-Adenosyl-L-methionine <=> S-Adenosyl-L-homocysteine. Reaction R10404. No gene is listed for this step.
(3) S-Adenosyl-L-homocysteine <=> S-Ribosyl-L-homocysteine. S-Adenosyl-L-homocysteine + H2O <=> S-Ribosyl-L-homocysteine + Adenine (R00194, EC 3.2.2.9). Catalysed by adenosylhomocysteine nucleosidase: mtnN (HLVA_15570).
(4) S-Ribosyl-L-homocysteine <=> L-Homocysteine. S-Ribosyl-L-homocysteine <=> (S)-4,5-Dihydroxypentane-2,3-dione + L-Homocysteine (R01291, EC 4.4.1.21). Catalysed by S-ribosylhomocysteine lyase: luxS (HLVA_13180).
(5) L-Homocysteine <=> L-Cystathionine. Reaction R10305. No gene is listed for this step.
(6) L-Cystathionine <=> L-Cysteine. Reaction R01001. No gene is listed for this step.

GDP-D-Rha4N biosynthesis, Fru-6P => GDP-D-Rha4N (module M01006, partly present)
(1) D-Fructose 6-phosphate <=> D-Mannose 6-phosphate. D-Mannose 6-phosphate <=> D-Fructose 6-phosphate (R00772, EC 5.3.1.8). Catalysed by mannose-6-phosphate isomerase: pmi (HLVA_22810).
(2) D-Mannose 6-phosphate <=> D-Mannose 1-phosphate. Reaction R01818. No gene is listed for this step.
(3) D-Mannose 1-phosphate <=> GDP-mannose. GTP + D-Mannose 1-phosphate <=> Diphosphate + GDP-mannose (R00885, EC 2.7.7.13). Catalysed by mannose-1-phosphate guanylyltransferase: HLVA_16320.
(4) GDP-mannose <=> GDP-4-dehydro-6-deoxy-D-mannose. Reaction R00888 (gmd), as in step 1 of module M01016.
(5) GDP-4-dehydro-6-deoxy-D-mannose <=> GDP-4-amino-4,6-dideoxy-alpha-D-mannose. Reaction R10460. No gene is listed for this step.

Polyamine biosynthesis, arginine => agmatine => putrescine => spermidine (module M00133, partly present)
(1) L-Arginine <=> Agmatine. Reaction R00566. No gene is listed for this step.
(2) Agmatine <=> Putrescine. Reaction R01157. No gene is listed for this step.
(3) New starting compound: S-Adenosyl-L-methionine <=> S-Adenosylmethioninamine. S-Adenosyl-L-methionine + H+ <=> S-Adenosylmethioninamine + CO2 (R00178, EC 4.1.1.50). Catalysed by S-adenosylmethionine decarboxylase: speH (HLVA_14370).
(4) S-Adenosylmethioninamine + Putrescine <=> Spermidine. S-Adenosylmethioninamine + Putrescine <=> 5'-Methylthioadenosine + Spermidine (R01920, EC 2.5.1.16). Catalysed by spermidine synthase: speE1 (HLVA_03200), HLVA_13570.

Galactose degradation, Leloir pathway, galactose => alpha-D-glucose-1P (module M00632, partly present)
(1) D-Galactose <=> alpha-D-Galactose. Reaction R10619. No gene is listed for this step.
(2) alpha-D-Galactose <=> alpha-D-Galactose 1-phosphate. Reaction R01092. No gene is listed for this step.
(3) alpha-D-Galactose 1-phosphate + UDP-glucose <=> UDP-alpha-D-galactose + D-Glucose 1-phosphate. UDP-glucose + alpha-D-Galactose 1-phosphate <=> D-Glucose 1-phosphate + UDP-alpha-D-galactose (R00955, EC 2.7.7.12). Catalysed by UDPglucose--hexose-1-phosphate uridylyltransferase: HLVA_13810.
(4) UDP-alpha-D-galactose <=> UDP-glucose. UDP-glucose <=> UDP-alpha-D-galactose (R00291, EC 5.1.3.2). Catalysed by UDP-glucose 4-epimerase: HLVA_06640.

Guanine ribonucleotide degradation, GMP => Urate (module M00959, partly present)
(1) GMP <=> Guanosine. GMP + H2O <=> Guanosine + Orthophosphate (R01227, EC 3.1.3.5). Catalysed by 5'-nucleotidase: nagD; 5'/3'-nucleotidase: surE; 5'-nucleotidase / UDP-sugar diphosphatase: HLVA_07810, ushA.
(2) Guanosine <=> Guanine. Guanosine + Orthophosphate <=> Guanine + alpha-D-Ribose 1-phosphate (R02147, EC 2.4.2.1). Catalysed by purine-nucleoside phosphorylase: HLVA_14170; purine-nucleoside phosphorylase: HLVA_14090; purine-nucleoside/S-methyl-5'-thioadenosine phosphorylase / adenosine deaminase: HLVA_02910.
(3) Guanine <=> Xanthine. Reaction R01676. No gene is listed for this step.
(4) Xanthine <=> Urate. Reaction R02103 or R02107. No gene is listed for this step.

Further reactions
Fumarate <=> (S)-Malate. (S)-Malate <=> Fumarate + H2O (R01082, EC 4.2.1.2). Catalysed by fumarate hydratase subunit alpha: HLVA_09160; fumarate hydratase subunit beta: fumX (HLVA_09170).
Acetaldehyde <=> Acetyl-CoA. Acetaldehyde + CoA + NAD+ <=> Acetyl-CoA + NADH + H+ (R00228, EC 1.2.1.10). Catalysed by acetaldehyde dehydrogenase / alcohol dehydrogenase: adhE (HLVA_16020).
Acetyl-CoA <=> Pyruvate. 2 Reduced ferredoxin + Acetyl-CoA + CO2 + 2 H+ <=> 2 Oxidized ferredoxin + Pyruvate + CoA (R01196, EC 1.2.7.1). Catalysed by pyruvate-ferredoxin/flavodoxin oxidoreductase: HLVA_14570.
Acetyl-CoA <=> Pyruvate. Pyruvate + CoA + Oxidized flavodoxin <=> Acetyl-CoA + CO2 + Reduced flavodoxin (R10866, EC 1.2.8.1). Catalysed by pyruvate-ferredoxin/flavodoxin oxidoreductase: HLVA_14570.
Pyruvate <=> Phosphoenolpyruvate. ATP + Pyruvate + Orthophosphate <=> AMP + Phosphoenolpyruvate + Diphosphate (R00206, EC 2.7.9.1). Catalysed by pyruvate, orthophosphate dikinase: HLVA_02240.
2-Oxoglutarate <=> L-Glutamate. L-Glutamate + NADP+ + H2O <=> 2-Oxoglutarate + Ammonia + NADPH + H+ (R00248, EC 1.4.1.13). Catalysed by glutamate synthase (NADPH) large chain: gltA (HLVA_03800); glutamate synthase (NADPH) small chain: gltB (HLVA_03810), HLVA_12920, aspB (HLVA_20910).
5'-Methylthioadenosine <=> 5-Methylthio-D-ribose. 5'-Methylthioadenosine + H2O <=> Adenine + 5-Methylthio-D-ribose (R01401, EC 3.2.2.9). Catalysed by adenosylhomocysteine nucleosidase: mtnN.
5'-Methylthioadenosine <=> S-Methyl-5-thio-D-ribose 1-phosphate. 5'-Methylthioadenosine + Orthophosphate <=> Adenine + S-Methyl-5-thio-D-ribose 1-phosphate (R01402, EC 2.4.2.28). Catalysed by purine-nucleoside/S-methyl-5'-thioadenosine phosphorylase / adenosine deaminase: HLVA_02910.
2-Hydroxy-3-keto-5-methylthiopentenyl-1-phosphate <=> 1,2-Dihydroxy-5-(methylthio)pent-1-en-3-one. 2-Hydroxy-3-keto-5-methylthiopentenyl-1-phosphate + H2O <=> 1,2-Dihydroxy-5-(methylthio)pent-1-en-3-one + Orthophosphate (R07394, EC 3.1.3.87). Catalysed by 2-hydroxy-3-keto-5-methylthiopentenyl-1-phosphate phosphatase: HLVA_14910, HLVA_18480.
L-Lysine <=> D-Lysine (R00460, EC 5.1.1.10). Catalysed by amino-acid racemase: ygeA (HLVA_00650).
Hydroxypyruvate <=> D-Glycerate. D-Glycerate + NAD+ <=> Hydroxypyruvate + NADH + H+ (R01388, EC 1.1.1.29). Catalysed by glycerate dehydrogenase: HLVA_04060.
alpha-D-Glucose 6-phosphate <=> beta-D-Glucose 6-phosphate (R02739, EC 5.3.1.9). Catalysed by glucose-6-phosphate isomerase: pgi.
L-Glutamate <=> L-Glutamyl-tRNA(Glu). tRNA(Glu) + L-Glutamate + ATP <=> L-Glutamyl-tRNA(Glu) + Diphosphate + AMP (R05578, EC 6.1.1.17). Catalysed by glutamyl-tRNA synthetase: gltX_1 (HLVA_03320), gltX_2 (HLVA_19110).
Uridine <=> alpha-D-Ribose 1-phosphate. Uridine + Orthophosphate <=> Uracil + alpha-D-Ribose 1-phosphate (R01876, EC 2.4.2.2). Catalysed by pyrimidine-nucleoside phosphorylase: pdp (HLVA_14120).
N-Succinyl-2-L-amino-6-oxoheptanedioate <=> N-Succinyl-LL-2,6-diaminoheptanedioate. N-Succinyl-LL-2,6-diaminoheptanedioate + 2-Oxoglutarate <=> N-Succinyl-2-L-amino-6-oxoheptanedioate + L-Glutamate (R04475, EC 2.6.1.17). Catalysed by acetylornithine/N-succinyldiaminopimelate aminotransferase: argD.
Cob(II)yrinate a,c diamide <=> Adenosyl cobyrinate a,c diamide. 2 ATP + 2 Cob(II)yrinate a,c diamide + [Reduced NADPH---hemoprotein reductase] <=> 2 Triphosphate + 2 Adenosyl cobyrinate a,c diamide + [Oxidized NADPH---hemoprotein reductase] (R12184, EC 2.5.1.17). Catalysed by cob(I)alamin adenosyltransferase: HLVA_21030.
(Z)-But-2-ene-1,2,3-tricarboxylate <=> (2S,3R)-3-Hydroxybutane-1,2,3-tricarboxylate. (2S,3R)-3-Hydroxybutane-1,2,3-tricarboxylate <=> (Z)-But-2-ene-1,2,3-tricarboxylate + H2O (R04425, EC 4.2.1.99). Catalysed by aconitate hydratase 2 / 2-methylisocitrate dehydratase: acnB.
L-Leucine <=> 4-Methyl-2-oxopentanoate. L-Leucine + 2-Oxoglutarate <=> 4-Methyl-2-oxopentanoate + L-Glutamate (R01090, EC 2.6.1.42). Catalysed by branched-chain amino acid aminotransferase: HLVA_18420.
Oxaloacetate <=> L-Aspartate. L-Aspartate + 2-Oxoglutarate <=> Oxaloacetate + L-Glutamate (R00355, EC 2.6.1.1). Catalysed by aspartate aminotransferase: aspC.
Anthraniloyl-CoA <=> 2-Methylquinolin-4-ol. Anthraniloyl-CoA + 2 Malonyl-CoA <=> 2-Methylquinolin-4-ol + 3 CO2 + 3 CoA (R12049, EC 2.3.1.-). Catalysed by acyl carrier protein: acpP (HLVA_09510).
Indoleglycerol phosphate <=> Indole. Indoleglycerol phosphate <=> Indole + D-Glyceraldehyde 3-phosphate (R02340, EC 4.2.1.20). Catalysed by tryptophan synthase alpha chain: HLVA_12620; tryptophan synthase beta chain: trpB.
5,10-Methylenetetrahydrofolate <=> 5-Methyltetrahydrofolate. 5-Methyltetrahydrofolate + NAD+ <=> 5,10-Methylenetetrahydrofolate + NADH + H+ (R07168, EC 1.5.1.54). Catalysed by methionine synthase / methylenetetrahydrofolate reductase (NADH): HLVA_07750.
3-Amino-2-oxopropyl phosphate <=> Pyridoxine phosphate. 3-Amino-2-oxopropyl phosphate + 1-Deoxy-D-xylulose 5-phosphate <=> Pyridoxine phosphate + Orthophosphate + 2 H2O (R05838, EC 2.6.99.2). Catalysed by pyridoxine 5-phosphate synthase: pdxJ (HLVA_11010).
D-Glyceraldehyde 3-phosphate <=> 3-Phospho-D-glycerate. D-Glyceraldehyde 3-phosphate + NADP+ + H2O <=> 3-Phospho-D-glycerate + NADPH + H+ (R01058, EC 1.2.1.9). Catalysed by glyceraldehyde-3-phosphate dehydrogenase (NADP+): gapN (HLVA_10890).
Thiamin monophosphate <=> Thiamine. Thiamin monophosphate + H2O <=> Thiamine + Orthophosphate (R02135, EC 3.1.3.100). Catalysed by ribosome biogenesis GTPase / thiamine phosphate phosphatase: HLVA_11080.
Thiamine <=> Thiamin diphosphate. ATP + Thiamine <=> AMP + Thiamin diphosphate (R00619, EC 2.7.6.2). Catalysed by thiamine pyrophosphokinase: HLVA_14330.
UDP-N-acetyl-alpha-D-glucosamine <=> UDP-2-acetamido-2,6-dideoxy-beta-L-arabino-hexos-4-ulose. UDP-N-acetyl-alpha-D-glucosamine <=> UDP-2-acetamido-2,6-dideoxy-beta-L-arabino-hexos-4-ulose + H2O (R09697, EC 4.2.1.115). Catalysed by UDP-N-acetylglucosamine 4,6-dehydratase: HLVA_17240.
8-Amino-7-oxononanoate <=> 7,8-Diaminononanoate. S-Adenosyl-L-methionine + 8-Amino-7-oxononanoate <=> S-Adenosyl-4-methylthio-2-oxobutanoate + 7,8-Diaminononanoate (R03231, EC 2.6.1.62). Catalysed by adenosylmethionine---8-amino-7-oxononanoate aminotransferase: bioA (HLVA_08700).
Dethiobiotin <=> Biotin. Dethiobiotin + Sulfur donor + 2 S-Adenosyl-L-methionine + 2 e- + 2 H+ <=> Biotin + 2 L-Methionine + 2 5'-Deoxyadenosine (R01078, EC 2.8.1.6). Catalysed by biotin synthase: bioB (HLVA_14630), HLVA_18690.
Starch <=> Maltodextrin. Starch + n H2O <=> (n+1) Maltodextrin (R11261, EC 3.2.1.68). Catalysed by isoamylase: HLVA_11730, glgX (HLVA_22090).
7,8-Dihydroneopterin 3'-triphosphate <=> 6-Pyruvoyltetrahydropterin. 7,8-Dihydroneopterin 3'-triphosphate <=> 6-Pyruvoyltetrahydropterin + Triphosphate (R04286, EC 4.2.3.12). Catalysed by 6-pyruvoyltetrahydropterin/6-carboxytetrahydropterin synthase: HLVA_10170.
Ammonia <=> L-Glutamine. ATP + L-Glutamate + Ammonia <=> ADP + Orthophosphate + L-Glutamine (R00253, EC 6.3.1.2). Catalysed by glutamine synthetase: HLVA_03370.
2,4-Bis(acetamido)-2,4,6-trideoxy-beta-L-altropyranose <=> Pseudaminic acid. 2,4-Bis(acetamido)-2,4,6-trideoxy-beta-L-altropyranose + Phosphoenolpyruvate + H2O <=> Pseudaminic acid + Orthophosphate (R09841, EC 2.5.1.97). Catalysed by pseudaminic acid synthase: HLVA_17210.
1-Acyl-sn-glycerol 3-phosphate <=> Phosphatidate. Phosphatidate + CoA <=> 1-Acyl-sn-glycerol 3-phosphate + Acyl-CoA (R02241, EC 2.3.1.51). Catalysed by 1-acyl-sn-glycerol-3-phosphate acyltransferase: plsC (HLVA_00780).
(S)-1-Pyrroline-5-carboxylate <=> L-Proline. L-Proline + NAD+ <=> (S)-1-Pyrroline-5-carboxylate + NADH + H+ (R01248, EC 1.5.1.2). Catalysed by pyrroline-5-carboxylate reductase: proC.
4-Amino-5-hydroxymethyl-2-methylpyrimidine diphosphate + 4-Methyl-5-(2-phosphooxyethyl)thiazole <=> Thiamin monophosphate. 4-Amino-5-hydroxymethyl-2-methylpyrimidine diphosphate + 4-Methyl-5-(2-phosphooxyethyl)thiazole <=> Diphosphate + Thiamin monophosphate (R03223, EC 2.5.1.3). Catalysed by thiamine-phosphate pyrophosphorylase: HLVA_21250.
3-Phospho-D-glycerate <=> 3-Phosphonooxypyruvate. 3-Phospho-D-glycerate + NAD+ <=> 3-Phosphonooxypyruvate + NADH + H+ (R01513, EC 1.1.1.95). Catalysed by D-3-phosphoglycerate dehydrogenase / 2-oxoglutarate reductase: HLVA_11240.
alpha-D-Glucose 6-phosphate <=> D-Glucose 1-phosphate. D-Glucose 1-phosphate <=> alpha-D-Glucose 6-phosphate (R00959, EC 5.4.2.2). Catalysed by phosphoglucomutase: HLVA_03330.
Phosphatidate <=> CDP-diacylglycerol. CTP + Phosphatidate <=> Diphosphate + CDP-diacylglycerol (R01799, EC 2.7.7.41). Catalysed by phosphatidate cytidylyltransferase: HLVA_02400.
L-Ornithine <=> D-Ornithine (R00672, EC 5.1.1.10). Catalysed by amino-acid racemase: ygeA.
L-Arogenate <=> L-Phenylalanine. L-Arogenate <=> L-Phenylalanine + H2O + CO2 (R00691, EC 4.2.1.51). Catalysed by chorismate mutase / prephenate dehydratase: pheA.
L-Ornithine <=> Putrescine. L-Ornithine <=> Putrescine + CO2 (R00670, EC 4.1.1.17). Catalysed by ornithine decarboxylase: HLVA_08900.
Hexadecanoic acid <=> Palmitoyl-CoA. ATP + Hexadecanoic acid + CoA <=> AMP + Palmitoyl-CoA + Diphosphate (R01280, EC 6.2.1.3). Catalysed by long-chain-fatty-acid---CoA ligase: HLVA_04270.
Ubiquinone + NADH + H+ => Ubiquinol + NAD+. Ubiquinone + NADH + H+ + 4 H+ <=> Ubiquinol + NAD+ + 4 H+ (R11945, EC 7.1.1.2). Catalysed by NADH-quinone oxidoreductase subunit B: HLVA_12950; NADH-quinone oxidoreductase subunit C: HLVA_12940; NADH-quinone oxidoreductase subunit D: HLVA_12930; NADH-quinone oxidoreductase subunit H: HLVA_12960; NADH-quinone oxidoreductase subunit K: HLVA_12990; NADH-quinone oxidoreductase subunit N: HLVA_12980.
D-Ribose 5-phosphate <=> 5-Phospho-alpha-D-ribose 1-diphosphate. ATP + D-Ribose 5-phosphate <=> AMP + 5-Phospho-alpha-D-ribose 1-diphosphate (R01049, EC 2.7.6.1). Catalysed by ribose-phosphate pyrophosphokinase: prs (HLVA_13820).
Malonyl-[acyl-carrier protein] + Hexadecanoyl-[acp] <=> 3-Oxostearoyl-[acp]. Hexadecanoyl-[acp] + Malonyl-[acyl-carrier protein] <=> 3-Oxostearoyl-[acp] + Acyl-carrier protein + CO2 (R07762, EC 2.3.1.179). Catalysed by 3-oxoacyl-[acyl-carrier-protein] synthase II: HLVA_09530.
3-Oxostearoyl-[acp] <=> (3R)-3-Hydroxyoctadecanoyl-[acyl-carrier protein]. 3-Oxostearoyl-[acp] + NADPH + H+ <=> (3R)-3-Hydroxyoctadecanoyl-[acyl-carrier protein] + NADP+ (R07763, EC 1.1.1.100). Catalysed by 3-oxoacyl-[acyl-carrier protein] reductase: HLVA_09500.
(3R)-3-Hydroxyoctadecanoyl-[acyl-carrier protein] <=> (2E)-Octadecenoyl-[acp]. (3R)-3-Hydroxyoctadecanoyl-[acyl-carrier protein] <=> (2E)-Octadecenoyl-[acp] + H2O (R07764, EC 2.3.1.-, 4.2.1.-). Catalysed by 3-hydroxyacyl-[acyl-carrier-protein] dehydratase: fabZ.
(2E)-Octadecenoyl-[acp] <=> Octadecanoyl-[acyl-carrier protein]. (2E)-Octadecenoyl-[acp] + NADH + H+ <=> Octadecanoyl-[acyl-carrier protein] + NAD+ (R07765, EC 1.3.1.9). Catalysed by enoyl-[acyl-carrier protein] reductase II: HLVA_09480.
CoA <=> Acyl-carrier protein. CoA + Apo-[acyl-carrier protein] <=> Adenosine 3',5'-bisphosphate + Acyl-carrier protein (R01625, EC 2.7.8.7). Catalysed by holo-[acyl-carrier protein] synthase: acpS (HLVA_03240).
Pantetheine 4'-phosphate <=> Dephospho-CoA. Dephospho-CoA + H2O <=> Pantetheine 4'-phosphate + AMP (R03036, EC 3.6.1.9). Catalysed by nucleoside triphosphate diphosphatase: HLVA_20600.
Propanoyl-CoA <=> Propanoyl phosphate. Propanoyl-CoA + Orthophosphate <=> Propanoyl phosphate + CoA (R00921, EC 2.3.1.8). Catalysed by phosphate acetyltransferase: HLVA_14590.
Fumarate <=> L-Aspartate. L-Aspartate <=> Fumarate + Ammonia (R00490, EC 4.3.1.1). Catalysed by aspartate ammonia-lyase: aspA (HLVA_10850).
L-Glutamate <=> L-Glutamine. L-Glutamine + H2O <=> L-Glutamate + Ammonia (R00256, EC 6.3.5.5). Catalysed by carbamoyl-phosphate synthase large subunit: carB; carbamoyl-phosphate synthase small subunit: carA.
L-Glutamate <=> D-Glutamate (R00260, EC 5.1.1.3). Catalysed by glutamate racemase: murI (HLVA_13290).
2-Oxoglutarate <=> L-Glutamate. 2 L-Glutamate + NADP+ <=> L-Glutamine + 2-Oxoglutarate + NADPH + H+ (R00114, EC 1.4.1.13). Catalysed by glutamate synthase (NADPH) large chain: gltA; glutamate synthase (NADPH) small chain: gltB, HLVA_12920, aspB.
(4R)-4-Hydroxy-2-oxoglutarate <=> L-erythro-4-Hydroxyglutamate. L-erythro-4-Hydroxyglutamate + 2-Oxoglutarate <=> (4R)-4-Hydroxy-2-oxoglutarate + L-Glutamate (R05052, EC 2.6.1.1). Catalysed by aspartate aminotransferase: aspC.
L-Serine + Glyoxylate <=> Glycine + Hydroxypyruvate. L-Serine + Pyruvate <=> Hydroxypyruvate + L-Alanine (R00585, EC 2.6.1.51). Catalysed by serine---pyruvate transaminase: HLVA_11250.
Glycine <=> L-2-Amino-3-oxobutanoic acid. Acetyl-CoA + Glycine <=> CoA + L-2-Amino-3-oxobutanoic acid (R00371, EC 2.3.1.29). Catalysed by glycine C-acetyltransferase: bioF (HLVA_14620).
Glycine <=> L-Threonine. L-Threonine <=> Glycine + Acetaldehyde (R00751, EC 4.1.2.48). Catalysed by threonine aldolase: HLVA_15950.
Ammonia <=> Hydroxylamine. Ammonia + NAD+ + H2O <=> Hydroxylamine + NADH + H+ (R00143, EC 1.7.99.1). Catalysed by hydroxylamine reductase: HLVA_21010.
(S)-Lactate <=> (R)-Lactate (R01450, EC 5.1.2.1). Catalysed by lactate racemase: HLVA_13790.
Acetyl phosphate <=> Acetate. Acetyl phosphate + H2O <=> Acetate + Orthophosphate (R00317, EC 3.6.1.7). Catalysed by acylphosphatase: acyP (HLVA_15790).
Pyruvate <=> (R)-Lactate. (R)-Lactate + NAD+ <=> Pyruvate + NADH + H+ (R00704, EC 1.1.1.28). Catalysed by D-lactate dehydrogenase: HLVA_18770.
L-Cysteate <=> 3-Sulfopyruvate. L-Cysteate + 2-Oxoglutarate <=> 3-Sulfopyruvate + L-Glutamate (R02433, EC 2.6.1.1). Catalysed by aspartate aminotransferase: aspC.
D-Alanine <=> D-Alanyl-D-alanine. ATP + 2 D-Alanine <=> ADP + Orthophosphate + D-Alanyl-D-alanine (R01150, EC 6.3.2.4). Catalysed by D-alanine-D-alanine ligase: ddl (HLVA_01700).
L-Cysteine <=> D-Cysteine (R00903, EC 5.1.1.10). Catalysed by amino-acid racemase: ygeA.
3-Sulfinylpyruvate <=> 3-Sulfino-L-alanine. 3-Sulfino-L-alanine + 2-Oxoglutarate <=> 3-Sulfinylpyruvate + L-Glutamate (R02619, EC 2.6.1.1). Catalysed by aspartate aminotransferase: aspC.
L-Cysteine + [Enzyme]-cysteine <=> [Enzyme]-S-sulfanylcysteine. [Enzyme]-cysteine + L-Cysteine <=> [Enzyme]-S-sulfanylcysteine + L-Alanine (R07460, EC 2.8.1.7). Catalysed by cysteine desulfurase: HLVA_02920.
Mercaptopyruvate <=> L-Cysteine. L-Cysteine + 2-Oxoglutarate <=> Mercaptopyruvate + Glutamate (R00896, EC 2.6.1.1). Catalysed by aspartate aminotransferase: aspC.
Phosphoenolpyruvate <=> Pyruvate. Nucleoside triphosphate + Pyruvate <=> NDP + Phosphoenolpyruvate (R02320, EC 2.7.1.40). Catalysed by pyruvate kinase: pykF.
Oxaloacetate <=> L-Aspartate. L-Aspartate + H2O + Oxygen <=> Oxaloacetate + Ammonia + Hydrogen peroxide (R00357, EC 1.4.3.16). Catalysed by L-aspartate oxidase: nadB.
Oxaloacetate <=> Pyruvate. Oxaloacetate + 2 Sodium cation <=> Pyruvate + CO2 + 2 Sodium cation (R12212, EC 7.2.4.2). Catalysed by oxaloacetate decarboxylase (Na+ extruding) subunit alpha: HLVA_03790.
Glyoxylate <=> Glycolate. Glycolate + NAD+ <=> Glyoxylate + NADH + H+ (R00717, EC 1.1.1.29). Catalysed by glycerate dehydrogenase: HLVA_04060.
L-Glutamine <=> D-Glutamine (R00579, EC 5.1.1.10). Catalysed by amino-acid racemase: ygeA.
GTP <=> GMP. GTP + H2O <=> GMP + Diphosphate (R00426, EC 3.6.1.9). Catalysed by nucleoside triphosphate diphosphatase: HLVA_20600.
GTP <=> Guanosine 3'-diphosphate 5'-triphosphate. ATP + GTP <=> AMP + Guanosine 3'-diphosphate 5'-triphosphate (R00429, EC 2.7.6.5). Catalysed by GTP diphosphokinase / guanosine-3',5'-bis(diphosphate) 3'-diphosphatase: HLVA_07680.
Guanosine 3'-diphosphate 5'-triphosphate <=> Guanosine 3',5'-bis(diphosphate). Guanosine 3'-diphosphate 5'-triphosphate + H2O <=> Guanosine 3',5'-bis(diphosphate) + Orthophosphate (R03409, EC 3.6.1.11, 3.6.1.40). Catalysed by exopolyphosphatase / guanosine-5'-triphosphate,3'-diphosphate pyrophosphatase: aroB (HLVA_10020).
Guanosine 3',5'-bis(diphosphate) <=> GDP. Guanosine 3',5'-bis(diphosphate) + H2O <=> GDP + Diphosphate (R00336, EC 3.1.7.2). Catalysed by GTP diphosphokinase / guanosine-3',5'-bis(diphosphate) 3'-diphosphatase: HLVA_07680.
GDP <=> GTP. GTP + Pyruvate <=> GDP + Phosphoenolpyruvate (R00430, EC 2.7.1.40). Catalysed by pyruvate kinase: pykF.
GTP <=> 3',5'-Cyclic GMP. GTP <=> 3',5'-Cyclic GMP + Diphosphate (R00434, EC 4.6.1.1). Catalysed by adenylate cyclase: HLVA_03690.
Guanine <=> GMP. GMP + Diphosphate <=> Guanine + 5-Phospho-alpha-D-ribose 1-diphosphate (R01229, EC 2.4.2.8). Catalysed by hypoxanthine phosphoribosyltransferase: hpt_1 (HLVA_11050), hpt_2 (HLVA_11060).
Xanthine <=> Xanthosine 5'-phosphate. Xanthosine 5'-phosphate + Diphosphate <=> Xanthine + 5-Phospho-alpha-D-ribose 1-diphosphate (R02142, EC 2.4.2.8). Catalysed by hypoxanthine phosphoribosyltransferase: hpt_1, hpt_2.
Xanthosine 5'-phosphate <=> Xanthosine. Xanthosine 5'-phosphate + H2O <=> Xanthosine + Orthophosphate (R02719, EC 3.1.3.5). Catalysed by 5'-nucleotidase: nagD; 5'/3'-nucleotidase: surE; 5'-nucleotidase / UDP-sugar diphosphatase: HLVA_07810, ushA.
Xanthosine <=> Xanthine. Xanthosine + Orthophosphate <=> Xanthine + alpha-D-Ribose 1-phosphate (R02297, EC 2.4.2.1). Catalysed by purine-nucleoside phosphorylase: HLVA_14170; purine-nucleoside phosphorylase: HLVA_14090.
dGTP <=> dGMP. dGTP + H2O <=> dGMP + Diphosphate (R01855, EC 3.6.1.-). Catalysed by XTP/dITP diphosphohydrolase: HLVA_09190.
dGTP <=> Deoxyguanosine. dGTP + H2O <=> Deoxyguanosine + Triphosphate (R01856, EC 3.1.5.1). Catalysed by dGTPase: HLVA_00760.
Deoxyguanosine <=> dGMP. dGMP + H2O <=> Deoxyguanosine + Orthophosphate (R01968, EC 3.1.3.5). Catalysed by 5'-nucleotidase: nagD; 5'/3'-nucleotidase: surE; 5'-nucleotidase / UDP-sugar diphosphatase: HLVA_07810, ushA.
Deoxyguanosine <=> Guanine. Deoxyguanosine + Orthophosphate <=> Guanine + 2-Deoxy-D-ribose 1-phosphate (R01969, EC 2.4.2.1). Catalysed by purine-nucleoside phosphorylase: HLVA_14170; purine-nucleoside phosphorylase: HLVA_14090.
GTP <=> dGTP. GTP + Formate <=> dGTP + CO2 + H2O (R11633, EC 1.1.98.6). Catalysed by ribonucleoside-triphosphate reductase (formate): nrdD (HLVA_10280).
Dihydrofolate <=> Folate. Dihydrofolate + NAD+ <=> Folate + NADH + H+ (R02235, EC 1.5.1.3). Catalysed by dihydrofolate reductase: folA.
Folate <=> Tetrahydrofolate. Tetrahydrofolate + 2 NAD+ <=> Folate + 2 NADH + 2 H+ (R00937, EC 1.5.1.3). Catalysed by dihydrofolate reductase: folA.
Tetrahydrofolate <=> 10-Formyltetrahydrofolate. 10-Formyltetrahydrofolate + H2O <=> Formate + Tetrahydrofolate (R00944, EC 3.5.1.10). Catalysed by formyltetrahydrofolate deformylase: purU (HLVA_07490).
Folinic acid <=> 5,10-Methenyltetrahydrofolate. ATP + Folinic acid + H+ <=> ADP + Orthophosphate + 5,10-Methenyltetrahydrofolate (R02301, EC 6.3.3.2). Catalysed by 5-formyltetrahydrofolate cyclo-ligase: HLVA_14560.
Tetrahydrofolate <=> 10-Formyltetrahydrofolate. L-Methionyl-tRNA + 10-Formyltetrahydrofolate <=> Tetrahydrofolate + N-Formylmethionyl-tRNA (R03940, EC 2.1.2.9). Catalysed by methionyl-tRNA formyltransferase: fmt (HLVA_08510).
Tetrahydrofolate <=> 5,10-Methenyltetrahydrofolate. 5'-Phosphoribosylglycinamide + 5,10-Methenyltetrahydrofolate + H2O <=> 5'-Phosphoribosyl-N-formylglycinamide + Tetrahydrofolate (R04326, EC 2.1.2.2). Catalysed by phosphoribosylglycinamide formyltransferase 1: HLVA_11200.
Folate <=> Tetrahydrofolate. Tetrahydrofolate + 2 NADP+ <=> Folate + 2 NADPH + 2 H+ (R00940, EC 1.5.1.3). Catalysed by dihydrofolate reductase: folA.
Dihydrofolate <=> Folate. Dihydrofolate + NADP+ <=> Folate + NADPH + H+ (R02236, EC 1.5.1.3). Catalysed by dihydrofolate reductase: folA.
L-Methionine <=> Methanethiol. O-Acetyl-L-homoserine + Methanethiol <=> L-Methionine + Acetate (R00651, EC 2.5.1.49). Catalysed by O-acetylhomoserine (thiol)-lyase: HLVA_18050.
Adenosine <=> Adenine. Adenosine + Orthophosphate <=> Adenine + alpha-D-Ribose 1-phosphate (R01561, EC 2.4.2.1). Catalysed by purine-nucleoside phosphorylase: HLVA_14170; purine-nucleoside phosphorylase: HLVA_14090; purine-nucleoside/S-methyl-5'-thioadenosine phosphorylase / adenosine deaminase: HLVA_02910.
AMP <=> Adenine. AMP + Diphosphate <=> Adenine + 5-Phospho-alpha-D-ribose 1-diphosphate (R00190, EC 2.4.2.7). Catalysed by adenine phosphoribosyltransferase: apt (HLVA_07670).
ATP <=> AMP. ATP + H2O <=> AMP + Diphosphate (R00087, EC 3.6.1.9). Catalysed by nucleoside triphosphate diphosphatase: HLVA_20600.
ATP <=> 3',5'-Cyclic AMP. ATP <=> 3',5'-Cyclic AMP + Diphosphate (R00089, EC 4.6.1.1). Catalysed by adenylate cyclase: HLVA_03690.
dATP <=> dADP. dATP + Pyruvate <=> dADP + Phosphoenolpyruvate (R01138, EC 2.7.1.40). Catalysed by pyruvate kinase: pykF.
dADP <=> dAMP. ATP + dAMP <=> ADP + dADP (R01547, EC 2.7.4.3). Catalysed by adenylate kinase: HLVA_01130.
dAMP <=> Deoxyadenosine. dAMP + H2O <=> Deoxyadenosine + Orthophosphate (R02088, EC 3.1.3.5). Catalysed by 5'-nucleotidase: nagD; 5'/3'-nucleotidase: surE; 5'-nucleotidase / UDP-sugar diphosphatase: HLVA_07810, ushA.
Deoxyadenosine <=> Deoxyinosine. Deoxyadenosine + H2O <=> Deoxyinosine + Ammonia (R02556, EC 3.5.4.4). Catalysed by adenosine deaminase: add.
Deoxyadenosine <=> Adenine. Deoxyadenosine + Orthophosphate <=> Adenine + 2-Deoxy-D-ribose 1-phosphate (R02557, EC 2.4.2.1). Catalysed by purine-nucleoside phosphorylase: HLVA_14170; purine-nucleoside phosphorylase: HLVA_14090.
ATP <=> dATP. ATP + Formate <=> dATP + CO2 + H2O (R11634, EC 1.1.98.6). Catalysed by ribonucleoside-triphosphate reductase (formate): nrdD.
Cob(I)yrinate a,c diamide <=> Adenosyl cobyrinate a,c diamide. Cob(I)yrinate a,c diamide + ATP <=> Adenosyl cobyrinate a,c diamide + Triphosphate (R05220, EC 2.5.1.17). Catalysed by cob(I)alamin adenosyltransferase: HLVA_21030.
1-(5'-Phosphoribosyl)-5-amino-4-imidazolecarboxamide <=> 5-Amino-4-imidazolecarboxyamide. 1-(5'-Phosphoribosyl)-5-amino-4-imidazolecarboxamide + Diphosphate <=> 5-Amino-4-imidazolecarboxyamide + 5-Phospho-alpha-D-ribose 1-diphosphate (R04378, EC 2.4.2.7). Catalysed by adenine phosphoribosyltransferase: apt.
Hypoxanthine <=> Deoxyinosine. Deoxyinosine + Orthophosphate <=> Hypoxanthine + 2-Deoxy-D-ribose 1-phosphate (R02748, EC 2.4.2.1). Catalysed by purine-nucleoside phosphorylase: HLVA_14170; purine-nucleoside phosphorylase: HLVA_14090.
IMP <=> Hypoxanthine. IMP + Diphosphate <=> Hypoxanthine + 5-Phospho-alpha-D-ribose 1-diphosphate (R01132, EC 2.4.2.8). Catalysed by hypoxanthine phosphoribosyltransferase: hpt_1, hpt_2.
Dimethylallyl diphosphate <=> tRNA containing 6-isopentenyladenosine. Dimethylallyl diphosphate + tRNA adenine <=> Diphosphate + tRNA containing 6-isopentenyladenosine (R01122, EC 2.5.1.75). Catalysed by tRNA dimethylallyltransferase: miaA (HLVA_15890).
D-Fructose <=> D-Fructose 6-phosphate. ATP + D-Fructose <=> ADP + D-Fructose 6-phosphate (R00760, EC 2.7.1.4). Catalysed by fructokinase: HLVA_07380.
D-Fructose 1-phosphate <=> Glycerone phosphate. D-Fructose 1-phosphate <=> Glycerone phosphate + D-Glyceraldehyde (R02568, EC 4.1.2.13). Catalysed by fructose-bisphosphate aldolase, class II: fbaA.
D-Fructose 1-phosphate <=> D-Fructose 1,6-bisphosphate. ATP + D-Fructose 1-phosphate <=> ADP + D-Fructose 1,6-bisphosphate (R13203, EC 2.7.1.56). Catalysed by 1-phosphofructokinase: fruK (HLVA_12410).
